BIGb0393 (Mvgnu/glyclact): Transport, solvent extrusion
Organism: an organism or community that the file does not name
17 reactions and 11 genes.
The model file names no subsystems; reactions are grouped by the subsystem or pathway that their identifiers have in BiGG, VMH, KEGG or MetaCyc, so a group may be only a fragment of its pathway.

- Ampicillin [cytosol] + H+ [periplasm] → Ampicillin [extracellular space] + H+ [cytosol]. Ampicilin  transport out via proton antiport TtgABC system  cytoplasmexternal, encoded by (MLEJPJDI_01114 and MLEJPJDI_01116 and MLEJPJDI_01117) or (MLEJPJDI_02500 and MLEJPJDI_02501 and MLEJPJDI_02502).
- Ampicillin [periplasm] + H+ [periplasm] → Ampicillin [extracellular space] + H+ [cytosol]. Ampicilin  transport out via proton antiport TtgABC system  periplasmexternal, encoded by (MLEJPJDI_01114 and MLEJPJDI_01116 and MLEJPJDI_01117) or (MLEJPJDI_02500 and MLEJPJDI_02501 and MLEJPJDI_02502).
- Chloramphenicol [cytosol] + H+ [periplasm] → Chloramphenicol [extracellular space] + H+ [cytosol]. Chloramphenicol extrusion, encoded by (MLEJPJDI_01114 and MLEJPJDI_01116 and MLEJPJDI_01117) or (MLEJPJDI_02500 and MLEJPJDI_02501 and MLEJPJDI_02502).
- Formaldehyde [cytosol] + H+ [periplasm] → Formaldehyde [extracellular space] + H+ [cytosol]. Formaldehyde extrusion pump, encoded by MLEJPJDI_03338 and MLEJPJDI_03828 and MLEJPJDI_03829.
- Formaldehyde [cytosol] + H+ [periplasm] → Formaldehyde [periplasm] + H+ [cytosol]. Formaldehyde extrusion  pp, encoded by MLEJPJDI_01129.
- H+ [periplasm] + Indole 3 acetate [cytosol] → H+ [cytosol] + Indole 3 acetate [periplasm]. Indole 3 acetic acid export  periplasm, no gene assigned.
- H+ [periplasm] + Indole [cytosol] → H+ [cytosol] + Indole [extracellular space]. Indole transport out via proton antiport  cytosolexternal, encoded by (MLEJPJDI_01114 and MLEJPJDI_01116 and MLEJPJDI_01117) or (MLEJPJDI_02500 and MLEJPJDI_02501 and MLEJPJDI_02502).
- H+ [periplasm] + Indole [periplasm] → H+ [cytosol] + Indole [extracellular space]. Indole transport out via proton antiport  periplasmexternal, encoded by (MLEJPJDI_01114 and MLEJPJDI_01116 and MLEJPJDI_01117) or (MLEJPJDI_02500 and MLEJPJDI_02501 and MLEJPJDI_02502).
- H+ [periplasm] + M-Xylene [cytosol] → H+ [cytosol] + M-Xylene [extracellular space]. M xylene  transport out via proton antiport  cytosolexternal, encoded by (MLEJPJDI_01114 and MLEJPJDI_01116 and MLEJPJDI_01117) or (MLEJPJDI_02500 and MLEJPJDI_02501 and MLEJPJDI_02502).
- H+ [periplasm] + M-Xylene [periplasm] → H+ [cytosol] + M-Xylene [extracellular space]. M xylene transport out via proton antiport  periplasmexternal, encoded by (MLEJPJDI_01114 and MLEJPJDI_01116 and MLEJPJDI_01117) or (MLEJPJDI_02500 and MLEJPJDI_02501 and MLEJPJDI_02502).
- H+ [periplasm] + P-methyltoluene [cytosol] → H+ [cytosol] + P-methyltoluene [extracellular space]. P xylene  transport out via proton antiport  cytosolexternal, encoded by (MLEJPJDI_01114 and MLEJPJDI_01116 and MLEJPJDI_01117) or (MLEJPJDI_02500 and MLEJPJDI_02501 and MLEJPJDI_02502).
- H+ [periplasm] + P-methyltoluene [periplasm] → H+ [cytosol] + P-methyltoluene [extracellular space]. P xylene transport out via proton antiport  periplasmexternal, encoded by (MLEJPJDI_01114 and MLEJPJDI_01116 and MLEJPJDI_01117) or (MLEJPJDI_02500 and MLEJPJDI_02501 and MLEJPJDI_02502).
- H+ [periplasm] + Toluene [cytosol] → H+ [cytosol] + Toluene [extracellular space]. Toluene  transport out via proton antiport  cytosolexternal, encoded by (MLEJPJDI_01114 and MLEJPJDI_01116 and MLEJPJDI_01117) or (MLEJPJDI_02500 and MLEJPJDI_02501 and MLEJPJDI_02502).
- H+ [periplasm] + Toluene [cytosol] → H+ [cytosol] + Toluene [periplasm]. Toluene  transport out via proton antiport  cytosolperiplasm, encoded by MLEJPJDI_03769.
- H+ [periplasm] + Toluene [periplasm] → H+ [cytosol] + Toluene [extracellular space]. Toluene transport out via proton antiport  periplasmexternal, encoded by (MLEJPJDI_01114 and MLEJPJDI_01116 and MLEJPJDI_01117) or (MLEJPJDI_02500 and MLEJPJDI_02501 and MLEJPJDI_02502).
- H+ [periplasm] + Tetracycline [cytosol] → H+ [cytosol] + Tetracycline [extracellular space]. Tetracycline transport via TtgABC  system, encoded by (MLEJPJDI_01114 and MLEJPJDI_01116 and MLEJPJDI_01117) or (MLEJPJDI_02500 and MLEJPJDI_02501 and MLEJPJDI_02502).
- H+ [periplasm] + Tetracycline [cytosol] → H+ [cytosol] + Tetracycline [periplasm]. Tetracycline Efflux  MSF, encoded by MLEJPJDI_03769.